Alanine, aspartate and glutamate metabolism in an organism or community that the file does not name
Subsystem of MEint2729 (celawson87/reverseEcology), a genome-scale metabolic model of an organism or community that the file does not name. It holds 6 reactions and 8 genes.
The model file names no subsystems; reactions are grouped by the subsystem or pathway that their identifiers have in BiGG, VMH, KEGG or MetaCyc, so a group may be only a fragment of its pathway.

reaction | equation | compartment | EC | gene rule | PMID
rxn00262_c: L-Aspartic acid:oxygen oxidoreductase (deaminating) | H2O + O2 + L-Aspartate → NH3 + H2O2 + Oxaloacetate | cytosol | 1.4.3.16, 1.4.3.2 | MEint2729_CDS_2922 | -
rxn00260_c: L-Aspartate:2-oxoglutarate aminotransferase | 2-Oxoglutarate + L-Aspartate ⇌ L-Glutamate + Oxaloacetate | cytosol | 2.6.1.1 | MEint2729_CDS_2087 or MEint2729_CDS_1881 or MEint2729_CDS_2720 | -
rxn00555_c: L-Glutamine:D-fructose-6-phosphate aminotransferase (hexose | L-Glutamine + D-fructose-6-phosphate ⇌ L-Glutamate + D-Glucosamine phosphate | cytosol | 2.6.1.16 | MEint2729_CDS_1696 | -
rxn00085_c: L-Glutamate:NADP+ oxidoreductase (transaminating) | NADP + 2 L-Glutamate ⇌ NADPH + 2-Oxoglutarate + L-Glutamine + H+ | cytosol | 1.4.1.13 | MEint2729_CDS_2813 and unknown gene | -
rxn01434_c: L-Citrulline:L-aspartate ligase (AMP-forming) | ATP + L-Aspartate + Citrulline ⇌ PPi + AMP + L-Argininosuccinate | cytosol | 6.3.4.5 | MEint2729_CDS_2293 | -
rxn00802_c: N-(L-Argininosuccinate) arginie-lyase | L-Argininosuccinate ⇌ L-Arginine + Fumarate | cytosol | 4.3.2.1 | MEint2729_CDS_2472 | -

Genes: MEint2729_CDS_2472, MEint2729_CDS_2922, MEint2729_CDS_1696, MEint2729_CDS_2087, MEint2729_CDS_1881, MEint2729_CDS_2720, MEint2729_CDS_2293, MEint2729_CDS_2813